Threonine and Lysine Metabolism in Pseudobutyrivibrio ruminis HUN009
Subsystem of EMBL GEMs Pseudobutyrivibrio ruminis HUN009, a genome-scale metabolic model of Pseudobutyrivibrio ruminis HUN009. It holds 12 reactions and 11 genes.
The model file names no subsystems; reactions are grouped by the subsystem or pathway that their identifiers have in BiGG, VMH, KEGG or MetaCyc, so a group may be only a fragment of its pathway.

reaction | equation | compartment | EC | gene rule | PMID
Aspartate kinase | L-Aspartate + ATP <-> 4-Phospho-L-aspartate + ADP | cytosol | 2.7.2.4 | WP_033153416.1 | -
L-allo-threonine dehydrogenase | L-Allo-threonine + NADP+ <-> L-2-Amino-3-oxobutanoate + H+ + NADPH | cytosol | 1.1.1.381 | WP_033154279.1 | -
Homoserine dehydrogenase (NADPH) | L-Homoserine + NADP+ <-> L-Aspartate 4-semialdehyde + H+ + NADPH | cytosol | 1.1.1.3 | WP_033153171.1 | -
Dihydrodipicolinate synthase | L-Aspartate 4-semialdehyde + Pyruvate -> 2,3-Dihydrodipicolinate + H+ + 2 H2O | cytosol | - | WP_033153043.1 | -
Dihydrodipicolinate reductase (NADPH) | 2,3-Dihydrodipicolinate + H+ + NADPH -> NADP+ + 2,3,4,5-Tetrahydrodipicolinate | cytosol | 1.3.1.26 | WP_033151776.1 | -
Tetrahydrodipicolinate succinylase | H2O + Succinyl-CoA + 2,3,4,5-Tetrahydrodipicolinate -> CoA + N-Succinyl-2-L-amino-6-oxoheptanedioate | cytosol | 2.3.1.117 | WP_052169735.1 | -
Succinyldiaminopimelate transaminase | 2-Oxoglutarate + N-Succinyl-LL-2,6-diaminoheptanedioate <-> L-Glutamate + N-Succinyl-2-L-amino-6-oxoheptanedioate | cytosol | 2.6.1.17 | WP_033153933.1 | -
Succinyl-diaminopimelate desuccinylase | H2O + N-Succinyl-LL-2,6-diaminoheptanedioate -> LL-2,6-Diaminoheptanedioate + Succinate | cytosol | 3.5.1.18 | - | -
Diaminopimelate epimerase | LL-2,6-Diaminoheptanedioate <-> Meso-2,6-Diaminoheptanedioate | cytosol | 5.1.1.7 | WP_033152698.1 | -
Diaminopimelate decarboxylase | Meso-2,6-Diaminoheptanedioate + H+ -> CO2 + L-Lysine | cytosol | 4.1.1.20 | WP_033153294.1 | -
Lysine decarboxylase | H+ + L-Lysine -> 1,5-Diaminopentane + CO2 | cytosol | 4.1.1.18 | WP_081828545.1 | -
Threonine synthase | H2O + O-Phospho-L-homoserine -> Phosphate + L-Threonine | cytosol | 4.2.3.1 | WP_033153699.1 | -

Genes: WP_033153416.1, WP_033154279.1, WP_033153294.1, WP_033152698.1, WP_033151776.1, WP_033153043.1, WP_033153171.1, WP_081828545.1, WP_033153933.1, WP_052169735.1, WP_033153699.1